Result_Y_pestis_iPC815 (ankueken/SCC): genome-scale metabolic model of an organism or community that the file does not name
File Result_Y_pestis_iPC815.mat in the GitHub repository ankueken/SCC.
Models/Y_pestis_iPC815.xml

The model has 1960 reactions, 1552 metabolites and 815 genes. Metabolites by compartment: cytosol 873, periplasm 398, extracellular space 281.

Subsystems (reactions, genes):
- Exchange and demand reactions: 281, 0
- Transport; Inner Membrane: 255, 126
- Transport; Outer Membrane Porin: 244, 1
- Glycerophospholipid Metabolism: 205, 16
- Cofactor and Prosthetic Group Biosynthesis: 126, 114
- Nucleotide Salvage Pathway: 101, 50
- Cell Envelope Biosynthesis: 99, 36
- Alternate Carbon Metabolism: 76, 59
- Inorganic Ion Transport and Metabolism: 54, 42
- Reactions with no subsystem: 52, 12
- Membrane Lipid Metabolism: 41, 12
- Transport; Outer Membrane: 33, 8
- Oxidative Phosphorylation: 32, 54
- Arginine and Proline Metabolism: 30, 30
- Lipopolysaccharide Biosynthesis / Recycling: 29, 23
- Murein Recycling: 27, 16
- Purine and Pyrimidine Biosynthesis: 24, 22
- tRNA Charging: 20, 21
- Glycolysis/Gluconeogenesis: 20, 21
- Unassigned: 18, 24
- Tyrosine; Tryptophan; and Phenylalanine Metabolism: 17, 16
- Valine; Leucine; and Isoleucine Metabolism: 15, 11
- Threonine and Lysine Metabolism: 14, 15
- Cysteine Metabolism: 13, 20
- Murein Biosynthesis: 10, 6
- Pentose Phosphate Pathway: 10, 10
- Glycine and Serine Metabolism: 10, 9
- Histidine Metabolism: 10, 9
- Citric Acid Cycle: 10, 16
- Pyruvate Metabolism: 9, 12
- Anaplerotic Reactions: 8, 8
- Alanine and Aspartate Metabolism: 8, 8
- Methionine Metabolism: 7, 10
- Lipopolysaccharide biosynthesis: 7, 7
- purine metabolism: 6, 1
- Folate Metabolism: 4, 6
- Nitrogen Metabolism: 4, 4
- Glutamate Metabolism: 3, 3
- Methylglyoxal Metabolism: 3, 4
- Galactose Metabolism: 3, 1
- Amino acid metabolism: 3, 2
- tRNA charging: 2, 2
- Sulfur Metabolism: 2, 0
- Glyoxylate Metabolism: 2, 1
- Glutamate metabolism: 2, 3
- iron metabolism: 2, 12
- starch and sucrose metabolism: 1, 1
- siderophore biosynthesis: 1, 1
- Glyoxylate and dicarboxylate metabolism: 1, 0
- flavin biosynthesis: 1, 0
- galactose metabolism: 1, 1
- carbohydrate metabolism: 1, 1
- pyruvate metabolism: 1, 1
- nucleotide sugars metabolism: 1, 1
- Folate biosynthesis: 1, 1

Biomass reaction 37C biomass: 0.14 L-Methionine [cytosol] + 0.0011 Phosphatidylglycerol (dihexadec-9-enoyl; n-C16:1) [periplasm] + 0.26 L-Asparagine [cytosol] + 0.00088 Phosphatidylglycerol (ditetradecanoyl; n-C14:0) [periplasm] + 0.203 GTP [cytosol] + 0.00081 cardiolipin (tetraoctadec-11-enoyl; n-C18:1) [periplasm] + 0.91 Glycine [cytosol] + 0.00086 cardiolipin (tetratetradecanoyl; n-C14:0) [periplasm] + 0.25 L-Lysine [cytosol] + 0.007 Spermidine [cytosol] + 0.39 L-Isoleucine [cytosol] + 0.0247 dTTP [cytosol] + 0.32 L-Aspartate [cytosol] + 0.38 L-Threonine [cytosol] + 0.154 Glycogen C6H10O5 [cytosol] + 5e-05 Acetyl-CoA [cytosol] + 0.136 UTP [cytosol] + 0.0054 phosphatidylethanolamine (dioctadec-11-enoyl; n-C18:1) [periplasm] + 0.053 L-Tryptophan [cytosol] + 0.0254 dGTP [cytosol] + 0.003 UDPglucose [cytosol] + 0.0011 cardiolipin (tetrahexadec-9-enoyl; n-C16:1) [periplasm] + 0.0025 Phosphatidylglycerol (dihexadecanoyl; n-C16:0) [periplasm] + 0.001 AMP [cytosol] + 0.004 LPS with tetraacyl lipidA [cytosol] + 0.00013 Nicotinamide adenine dinucleotide phosphate [cytosol] + 45.7318 ATP [cytosol] + 6e-06 Coenzyme A [cytosol] + 0.0004 Nicotinamide adenine dinucleotide phosphate - reduced [cytosol] + 0.5 L-Valine [cytosol] + 0.69 L-Leucine [cytosol] + 0.19 L-Phenylalanine [cytosol] + 0.0254 dCTP [cytosol] + 0.12 L-Histidine [cytosol] + 0.00215 Nicotinamide adenine dinucleotide [cytosol] + 3e-06 Succinyl-CoA [cytosol] + 0.0025 cardiolipin (tetrahexadecanoyl; n-C16:0) [periplasm] + 0.073 L-Cysteine [cytosol] + 1e-05 Flavin adenine dinucleotide oxidized [cytosol] + 0.0058 phosphatidylethanolamine (ditetradecanoyl; n-C14:0) [periplasm] + 0.13 L-Tyrosine [cytosol] + 5e-05 Nicotinamide adenine dinucleotide - reduced [cytosol] + 0.017 phosphatidylethanolamine (dihexadecanoyl; n-C16:0) [periplasm] + 0.00082 Phosphatidylglycerol (dioctadec-11-enoyl; n-C18:1) [periplasm] + 0.05 5-Methyltetrahydrofolate [cytosol] + 0.931 L-Alanine [cytosol] + 0.126 CTP [cytosol] + 0.52 L-Serine [cytosol] + 0.32 L-Proline [cytosol] + 0.0247 dATP [cytosol] + 0.31 L-Glutamate [cytosol] + 0.25 L-arginine [cytosol] + 0.27 L-Glutamine [cytosol] + 0.0073 phosphatidylethanolamine (dihexadec-9enoyl; n-C16:1) [periplasm] + 0.035 Putrescine [cytosol] + 45.5608 H2O [cytosol] => 45.5628 Phosphate [cytosol] + 0.7302 Diphosphate [cytosol] + 45.5608 ADP [cytosol] + 45.5603 H+ [cytosol]

Biomass reaction 25C biomass: 0.14 L-Methionine [cytosol] + 0.002 Phosphatidylglycerol (dihexadec-9-enoyl; n-C16:1) [periplasm] + 0.26 L-Asparagine [cytosol] + 0.0008 Phosphatidylglycerol (ditetradecanoyl; n-C14:0) [periplasm] + 0.203 GTP [cytosol] + 0.002 cardiolipin (tetraoctadec-11-enoyl; n-C18:1) [periplasm] + 0.91 Glycine [cytosol] + 0.0011 cardiolipin (tetratetradecanoyl; n-C14:0) [periplasm] + 0.25 L-Lysine [cytosol] + 0.007 Spermidine [cytosol] + 0.39 L-Isoleucine [cytosol] + 0.0247 dTTP [cytosol] + 0.32 L-Aspartate [cytosol] + 0.38 L-Threonine [cytosol] + 0.154 Glycogen C6H10O5 [cytosol] + 5e-05 Acetyl-CoA [cytosol] + 0.136 UTP [cytosol] + 0.011 phosphatidylethanolamine (dioctadec-11-enoyl; n-C18:1) [periplasm] + 0.053 L-Tryptophan [cytosol] + 0.0254 dGTP [cytosol] + 0.003 UDPglucose [cytosol] + 0.0028 cardiolipin (tetrahexadec-9-enoyl; n-C16:1) [periplasm] + 0.0014 Phosphatidylglycerol (dihexadecanoyl; n-C16:0) [periplasm] + 0.001 AMP [cytosol] + 0.002 LPS with tetraacyl lipidA [cytosol] + 0.00013 Nicotinamide adenine dinucleotide phosphate [cytosol] + 45.7318 ATP [cytosol] + 6e-06 Coenzyme A [cytosol] + 0.0004 Nicotinamide adenine dinucleotide phosphate - reduced [cytosol] + 0.001 LPS with hexaacyl lipidA [cytosol] + 0.5 L-Valine [cytosol] + 0.69 L-Leucine [cytosol] + 0.19 L-Phenylalanine [cytosol] + 0.001 LPS with pentaacyl lipidA [cytosol] + 0.0254 dCTP [cytosol] + 0.12 L-Histidine [cytosol] + 0.00215 Nicotinamide adenine dinucleotide [cytosol] + 3e-06 Succinyl-CoA [cytosol] + 0.002 cardiolipin (tetrahexadecanoyl; n-C16:0) [periplasm] + 0.073 L-Cysteine [cytosol] + 1e-05 Flavin adenine dinucleotide oxidized [cytosol] + 0.0064 phosphatidylethanolamine (ditetradecanoyl; n-C14:0) [periplasm] + 0.13 L-Tyrosine [cytosol] + 5e-05 Nicotinamide adenine dinucleotide - reduced [cytosol] + 0.011 phosphatidylethanolamine (dihexadecanoyl; n-C16:0) [periplasm] + 0.0014 Phosphatidylglycerol (dioctadec-11-enoyl; n-C18:1) [periplasm] + 0.05 5-Methyltetrahydrofolate [cytosol] + 0.931 L-Alanine [cytosol] + 0.126 CTP [cytosol] + 0.52 L-Serine [cytosol] + 0.32 L-Proline [cytosol] + 0.0247 dATP [cytosol] + 0.31 L-Glutamate [cytosol] + 0.25 L-arginine [cytosol] + 0.27 L-Glutamine [cytosol] + 0.016 phosphatidylethanolamine (dihexadec-9enoyl; n-C16:1) [periplasm] + 0.035 Putrescine [cytosol] + 45.5608 H2O [cytosol] => 45.5628 Phosphate [cytosol] + 0.7302 Diphosphate [cytosol] + 45.5608 ADP [cytosol] + 45.5603 H+ [cytosol]